5-aminoimidazole ribonucleotide biosynthesis II in an organism or community that the file does not name
Subsystem of MGYG000316747.gff (ParkinsonLab/ChickenGIT_modeling), a genome-scale metabolic model of an organism or community that the file does not name. It holds 3 reactions and 3 genes.

reaction | equation | compartment | EC | gene rule | PMID
5-phosphoribosylamine:diphosphate phospho-alpha-D-ribosyltransferase (glutamate-amidating) | H2O + L-Glutamine + PRPP → H+ + L-Glutamate + PPi + 5-Phosphoribosylamine | cytosol | 2.4.2.14 | MGYG000316747_29_15015_13669 | -
5-Phospho-D-ribosylamine:glycine ligase (ADP-forming) | ATP + Glycine + 5-Phosphoribosylamine → H+ + ADP + Phosphate + GAR | cytosol | 6.3.4.13, 6.3.1.3 | MGYG000316747_29_9787_8534 | -
2-(Formamido)-N1-(5-phosphoribosyl)acetamidine cyclo-ligase (ADP-forming) | ATP + 5'-Phosphoribosylformylglycinamidine → H+ + ADP + Phosphate + AIR | cytosol | 6.3.3.1 | MGYG000316747_29_13557_12559 | -